AGORA2 Escherichia coli O157 H7 str FRIK966: Terpenoid backbone biosynthesis
Organism: Escherichia coli O157 H7 str FRIK966
16 reactions and 9 genes.

reaction | equation | compartment | EC | gene rule | PMID
DXPS: 1-deoxy-D-xylulose 5-phosphate synthase | Glyceraldehyde 3-phosphate + proton + Pyruvate -> Carbon dioxide + 1-deoxy-D-xylulose 5-phosphate | cytosol | 4.1.3.37 | 570506.3.2252.peg | -
DXPRIr: 1-deoxy-D-xylulose reductoisomerase, reversible | 1-deoxy-D-xylulose 5-phosphate + proton + Nicotinamide adenine dinucleotide phosphate - reduced <-> 2-C-methyl-D-erythritol 4-phosphate + Nicotinamide adenine dinucleotide phosphate | cytosol | 1.1.1.267 | MBRIEC_RS0105890 | -
MEPCT: 2-C-methyl-D-erythritol 4-phosphate cytidylyltransferase | 2-C-methyl-D-erythritol 4-phosphate + CTP + proton -> 4-(cytidine 5-diphospho)-2-C-methyl-D-erythritol + Diphosphate | cytosol | 2.7.7.60 | MBRIEC_RS0112860 | -
CDPMEK: 4-(cytidine 5-diphospho)-2-C-methyl-D-erythritol kinase | 4-(cytidine 5-diphospho)-2-C-methyl-D-erythritol + ATP -> 2-phospho-4-(cytidine 5-diphospho)-2-C-methyl-D-erythritol + ADP + proton | cytosol | 2.7.1.148 | MBRIEC_RS0115495 | -
MECDPS: 2-C-methyl-D-erythritol 2,4-cyclodiphosphate synthase | 2-phospho-4-(cytidine 5-diphospho)-2-C-methyl-D-erythritol -> 2-C-methyl-D-erythritol 2,4-cyclodiphosphate + CMP | cytosol | 4.6.1.12 | MBRIEC_RS0112865 | -
MECDPDH2: 2C-methyl-D-erythritol 2,4 cyclodiphosphate dehydratase | 2-C-methyl-D-erythritol 2,4-cyclodiphosphate + Nicotinamide adenine dinucleotide - reduced -> 1-hydroxy-2-methyl-2-(E)-butenyl 4-diphosphate + Water + Nicotinamide adenine dinucleotide | cytosol | 1.17.7.1 | MBRIEC_RS0126795 | -
DMPPS: 1-hydroxy-2-methyl-2-(E)-butenyl 4-diphosphate reductase (dmpp) | 1-hydroxy-2-methyl-2-(E)-butenyl 4-diphosphate + proton + Nicotinamide adenine dinucleotide - reduced -> Dimethylallyl diphosphate + Water + Nicotinamide adenine dinucleotide | cytosol | 1.17.1.2 | MBRIEC_RS0105185 | -
DMPPS2r: 4-hydroxy-3-methylbut-2-enyl diphosphate reductase (NADP), reversible | 1-hydroxy-2-methyl-2-(E)-butenyl 4-diphosphate + proton + Nicotinamide adenine dinucleotide phosphate - reduced <-> Dimethylallyl diphosphate + Water + Nicotinamide adenine dinucleotide phosphate | cytosol | 1.17.1.2 | MBRIEC_RS0105185 | -
IPDPS: 1-hydroxy-2-methyl-2-(E)-butenyl 4-diphosphate reductase (ipdp) | 1-hydroxy-2-methyl-2-(E)-butenyl 4-diphosphate + proton + Nicotinamide adenine dinucleotide - reduced -> Water + Isopentenyl diphosphate + Nicotinamide adenine dinucleotide | cytosol | 1.17.1.2 | MBRIEC_RS0105185 | -
GGTT: geranylgeranyltranstransferase | 2-trans,6-trans,10-trans-geranylgeranyl diphosphate(3-) + Isopentenyl diphosphate -> all-trans-Pentaprenyl diphosphate + Diphosphate | cytosol | 2.5.1.81 | MBRIEC_RS0104490 | -
PPTT: trans-pentaprenyltranstransferase | Isopentenyl diphosphate + all-trans-Pentaprenyl diphosphate -> all-trans-Hexaprenyl diphosphate + Diphosphate | cytosol | 2.5.1.90 | MBRIEC_RS0104490 | -
HEXTT: trans-hexaprenyltranstransferase | all-trans-Hexaprenyl diphosphate + Isopentenyl diphosphate -> all-trans-Heptaprenyl diphosphate + Diphosphate | cytosol | 2.5.1.30 | MBRIEC_RS0104490 | -
HETT: all-trans-Heptaprenyltransferase | all-trans-Heptaprenyl diphosphate + Isopentenyl diphosphate -> all-trans-Octaprenyl diphosphate + Diphosphate | cytosol | 2.5.1.90 | MBRIEC_RS0104490 | -
PREN: prenyl transferase | Farnesyl diphosphate + 4 Isopentenyl diphosphate -> all-trans-Heptaprenyl diphosphate + 4 Diphosphate | cytosol | 2.5.1.30 | - | -
IPDPS2: isopentenyl-diphosphateNAD(P)+ oxidoreductase | 1-hydroxy-2-methyl-2-(E)-butenyl 4-diphosphate + proton + Nicotinamide adenine dinucleotide phosphate - reduced -> Water + Isopentenyl diphosphate + Nicotinamide adenine dinucleotide phosphate | cytosol | 1.17.1.2 | MBRIEC_RS0105185 | -
SDPNPT: solanesyl-diphosphate:4-hydroxybenzoate nonaprenyltransferase | 4-hydroxybenzoate + all-trans-Nonaprenyl diphosphate; solanesyl diphosphate <-> Nonaprenyl-4-hydroxybenzoate + Diphosphate | cytosol | - | MBRIEC_RS0114320 | -

Genes: MBRIEC_RS0115495, MBRIEC_RS0105185, MBRIEC_RS0105890, 570506.3.2252.peg, MBRIEC_RS0104490, MBRIEC_RS0126795, MBRIEC_RS0112865, MBRIEC_RS0112860, MBRIEC_RS0114320